One subsystem of Generated by homology with MetaCyc database (JunGeng/Microbiota-D3), a genome-scale metabolic model of an organism or community that the file does not name: 6 reactions and 5 genes.

- ATP + 1,2-Diacyl-sn-glycerol → ADP + 1-acyl-2-hexadecenoyl-sn-glycero-3-phosphate + H+ in the system. diacylglycerol kinase (EC 2.7.1.107), encoded by WP_004607519.1.
- CTP + 1-acyl-2-hexadecenoyl-sn-glycero-3-phosphate + H+ → CDP-DAG + diphosphate in the system. phosphatidate cytidylyltransferase;CTP:phosphatidate cytidyltransferase;CDP-diacylglycerol synthase (EC 2.7.7.41), encoded by WP_004607193.1.
- CDP-DAG + sn-glycerol 3-phosphate → CMP + 1-(3-sn-phosphatidyl)-sn-glycerol 3-phosphate + H+ in the system. CDP-diacylglycerol glycerol-3-phosphate 3-phosphatidyltransferase;phosphatidylglycerophosphate synthase;CDP-diacylglycerol--glycerol-3-phosphate 3-phosphatidyltransferase;phosphatidylglycerolphosphate synthase (EC 2.7.8.5), encoded by WP_004606219.1.
- di-trans,octa-cis-undecaprenyl phosphate + UDP-N-acetyl-alpha-D-glucosamine → N-acetyl-alpha-D-glucosaminyl-phospho-ditrans,octacis-undecaprenol + UDP in the system. undecaprenyl phosphate-N-acetyl-alpha-D-glucosamine transferase, encoded by WP_004605627.1.
- UDP-alpha-D-glucose + 1,2-Diacyl-sn-glycerol → Glcbeta1->3acyl2Gro + H+ + UDP in the system. monoglucosyldiacylglycerol synthase;diacylglycerol beta-glucosyltransferase (EC 2.4.1.336), encoded by WP_050755133.1.
- UDP-alpha-D-glucose + Glcbeta1->3acyl2Gro → H+ + UDP + Diglucosyl-diacylglycerol in the system. diglucosyl diacylglycerol synthase (1,6-linking) (EC 2.4.1.315), encoded by WP_050755133.1.

Subsystem: type I lipoteichoic acid biosynthesis (S. aureus)